Nitrogen cycle - Salmonella enterica subsp. enterica serovar Javiana
KEGG pathway senj01310
Organism: Salmonella enterica subsp. enterica serovar Javiana (Prokaryotes > Bacteria > Enterobacteria > Salmonella)
Projected from a reference pathway through KEGG orthologs, so not all of it need apply to this organism.
Class: Pathway map

[Dissimilatory nitrate reduction, nitrate => ammonia (module M00530, complete in this genome)]
(1) Nitrate => Nitrite. Nitrite + Acceptor + H2O <=> Nitrate + Reduced acceptor (R00798, EC 1.7.99.-). Catalysed by nitrate reductase / nitrite oxidoreductase, alpha subunit: narZ (CFSAN001992_03650); nitrate reductase / nitrite oxidoreductase, beta subunit: narY (CFSAN001992_03645); nitrate reductase gamma subunit: CFSAN001992_03635; nitrate reductase (cytochrome): CFSAN001992_22260; nitrate reductase (cytochrome), electron transfer subunit: napB (CFSAN001992_22275). Alternatively: Nitrate + Hydroquinone <=> Nitrite + Quinone + H2O (R09497, EC 1.7.5.1). Catalysed by nitrate reductase / nitrite oxidoreductase, alpha subunit: narZ; nitrate reductase / nitrite oxidoreductase, beta subunit: narY; nitrate reductase gamma subunit: CFSAN001992_03635. Alternatively: 2 Ferrocytochrome + Nitrate <=> 2 Ferricytochrome + Nitrite + H2O (R03071, EC 1.9.6.1). Catalysed by nitrate reductase (cytochrome): CFSAN001992_22260.
(2) Nitrite => Ammonia. Ammonia + 3 NAD+ + 2 H2O <=> Nitrite + 3 NADH + 3 H+ (R00787, EC 1.7.1.15). Catalysed by nitrite reductase (NADH) large subunit: CFSAN001992_16205; nitrite reductase (NADH) small subunit: nirD (CFSAN001992_16200). Alternatively: Ammonia + 2 H2O + 6 Ferricytochrome c <=> Nitrite + 6 Ferrocytochrome c + 6 H+ (R05712, EC 1.7.2.2). Catalysed by nitrite reductase (cytochrome c-552): nrfA (CFSAN001992_12495).

[Modules complete in this genome]
Dissimilatory nitrate reduction, nitrate => ammonia (M00530)
